A KEGG organism pathway
Organism: Micrococcus luteus (Prokaryotes > Bacteria > Actinomycetota > Micrococcus) (part 6 of 6)
Genes are placed on KEGG's reference pathway by orthology. The organism may not use every step.

## Further reactions
  NAD+ <=> Nicotinamide. NAD+ + Protein N6-acetyl-L-lysine + H2O <=> Nicotinamide + Protein lysine + O-Acetyl-ADP-ribose + H+ (R10634, EC 2.3.1.286). Catalysed by NAD-dependent protein deacetylase/lipoamidase: Mlut_06290.
  dGDP <=> dGTP. dGTP + Pyruvate <=> dGDP + Phosphoenolpyruvate (R01858, EC 2.7.1.40). Catalysed by pyruvate kinase: Mlut_11020, Mlut_15310.
  dGDP <=> dGMP. ATP + dGMP <=> ADP + dGDP (R02090, EC 2.7.4.8). Catalysed by guanylate kinase: Mlut_12550.
  dCDP <=> dCMP. ATP + dCMP <=> ADP + dCDP (R01665, EC 2.7.4.25). Catalysed by CMP/dCMP kinase: Mlut_14050.
  Links Enzyme N6-(lipoyl)lysine + 4-Methyl-2-oxopentanoate and [Dihydrolipoyllysine-residue (2-methylpropanoyl)transferase] S-(3-methylbutanoyl)dihydrolipoyllysine. 4-Methyl-2-oxopentanoate + Enzyme N6-(lipoyl)lysine <=> [Dihydrolipoyllysine-residue (2-methylpropanoyl)transferase] S-(3-methylbutanoyl)dihydrolipoyllysine + CO2 (R01702, EC 1.2.4.4). Catalysed by 2-oxoisovalerate dehydrogenase E1 component subunit alpha: Mlut_06800, Mlut_17810; 2-oxoisovalerate dehydrogenase E1 component subunit beta: Mlut_06810, Mlut_17800.
  L-Alanine <=> Pyruvate. L-Alanine + NAD+ + H2O <=> Pyruvate + Ammonia + NADH + H+ (R00396, EC 1.4.1.1). Catalysed by alanine dehydrogenase: Mlut_19910.
  L-Alanine <=> D-Alanine (R00401, EC 5.1.1.1). Catalysed by alanine racemase: Mlut_16720.
  4-Guanidinobutanamide <=> 4-Guanidinobutanoate. 4-Guanidinobutanamide + H2O <=> 4-Guanidinobutanoate + Ammonia (R03180, EC 3.5.1.4). Catalysed by amidase: Mlut_01110.
  Indole <=> L-Tryptophan. L-Serine + Indole <=> L-Tryptophan + H2O (R00674, EC 4.2.1.20). Catalysed by tryptophan synthase alpha chain: Mlut_10980; tryptophan synthase beta chain: Mlut_10970.
  Pyridoxamine phosphate <=> Pyridoxamine. ATP + Pyridoxamine <=> ADP + Pyridoxamine phosphate (R02493, EC 2.7.1.35). Catalysed by pyridoxine kinase: Mlut_03020.
  O-Phospho-L-serine <=> L-Cysteine. O-Phospho-L-serine + Hydrogen sulfide <=> L-Cysteine + Orthophosphate (R07274, EC 2.5.1.47). Catalysed by cysteine synthase: Mlut_09450.
  Thymine <=> Thymidine. Thymidine + Orthophosphate <=> Thymine + 2-Deoxy-D-ribose 1-phosphate (R01570, EC 2.4.2.4). Catalysed by thymidine phosphorylase: Mlut_04940.
  Thymidine <=> dTMP. ATP + Thymidine <=> ADP + dTMP (R01567, EC 2.7.1.21). Catalysed by thymidine kinase: Mlut_02120.
  dTTP <=> dTMP. dTTP + H2O <=> dTMP + Diphosphate (R11323, EC 3.6.1.-). Catalysed by nucleoside triphosphate pyrophosphatase: Mlut_05680.
  Thymidine <=> dTMP. dTMP + H2O <=> Thymidine + Orthophosphate (R01569, EC 3.1.3.5). Catalysed by 5'-nucleotidase: Mlut_03610.
  3-Oxopimeloyl-CoA <=> Glutaryl-CoA. 3-Oxopimeloyl-CoA + CoA <=> Glutaryl-CoA + Acetyl-CoA (R05586, EC 2.3.1.16). Catalysed by acetyl-CoA acyltransferase: Mlut_19540.
  Biotin <=> Biotinyl-5'-AMP. ATP + Biotin <=> Diphosphate + Biotinyl-5'-AMP (R01074, EC 6.3.4.15). Catalysed by BirA family transcriptional regulator, biotin operon repressor / biotin---[acetyl-CoA-carboxylase] ligase: Mlut_05900.
  Biotinyl-5'-AMP <=> Holo-[carboxylase]. Biotinyl-5'-AMP + Apo-[carboxylase] <=> AMP + Holo-[carboxylase] (R05145, EC 6.3.4.15). Catalysed by BirA family transcriptional regulator, biotin operon repressor / biotin---[acetyl-CoA-carboxylase] ligase: Mlut_05900.
  Urea <=> HCO3-. Urea + 2 H2O <=> HCO3- + 2 Ammonia (R13420, EC 3.5.1.5). Catalysed by urease subunit alpha: Mlut_03440; urease subunit beta: Mlut_03430; urease subunit gamma: Mlut_03420.
  HCO3- <=> CO2. HCO3- + H+ <=> CO2 + H2O (R10092, EC 4.2.1.1). Catalysed by carbonic anhydrase: Mlut_05180.
  ADP-glucose <=> alpha-Maltose 1-phosphate. ADP-glucose + D-Glucose 1-phosphate <=> ADP + alpha-Maltose 1-phosphate (R11530, EC 2.4.1.342). Catalysed by alpha-maltose-1-phosphate synthase: Mlut_11690.
  alpha-Maltose 1-phosphate <=> Amylose. alpha-Maltose 1-phosphate + Amylose(n) <=> Orthophosphate + Amylose(n+2) (R09994, EC 2.4.99.16). Catalysed by starch synthase (maltosyl-transferring): Mlut_03840.
  Maltose <=> D-Glucose. Maltose + H2O <=> 2 D-Glucose (R00028, EC 3.2.1.20). Catalysed by alpha-glucosidase: Mlut_01920.
  Maltose <=> D-Glucose. Amylose + n D-Glucose <=> n Maltose (R05196, EC 2.4.1.25). Catalysed by 4-alpha-glucanotransferase: Mlut_11750.
  4a-Hydroxytetrahydrobiopterin <=> Dihydrobiopterin. 4a-Hydroxytetrahydrobiopterin <=> Dihydrobiopterin + H2O (R04734, EC 4.2.1.96). Catalysed by 4a-hydroxytetrahydrobiopterin dehydratase: Mlut_22560.
  Tetrahydrobiopterin <=> 7,8-Dihydrobiopterin. Tetrahydrobiopterin + NADP+ <=> 7,8-Dihydrobiopterin + NADPH + H+ (R11765, EC 1.5.1.3). Catalysed by dihydrofolate reductase: Mlut_17470.
  Reduced FMN <=> FMN. Reduced FMN + NADP+ <=> FMN + NADPH + H+ (R05706, EC 1.5.1.38). Catalysed by FMN reductase: Mlut_07440.
  2-Hydroxyhepta-2,4-dienedioate <=> 2,4-Dihydroxyhept-2-enedioate. 2-Hydroxyhepta-2,4-dienedioate + H2O <=> 2,4-Dihydroxyhept-2-enedioate (R06897, EC 4.2.1.-). Catalysed by 2-oxo-hept-3-ene-1,7-dioate hydratase: Mlut_20020.
  2-Oxohept-3-enedioate <=> 2,4-Dihydroxyhept-2-enedioate. 2-Oxohept-3-enedioate + H2O <=> 2,4-Dihydroxyhept-2-enedioate (R04132, EC 4.2.1.-). Catalysed by 2-oxo-hept-3-ene-1,7-dioate hydratase: Mlut_20020.
  Formaldehyde <=> Formate. Formaldehyde + NAD+ + H2O <=> Formate + NADH + H+ (R00604, EC 1.2.1.46). Catalysed by glutathione-independent formaldehyde dehydrogenase: Mlut_04320.
  5-Oxoproline <=> L-Glutamate. ATP + 5-Oxoproline + 2 H2O <=> ADP + Orthophosphate + L-Glutamate (R00251, EC 3.5.2.9). Catalysed by 5-oxoprolinase (ATP-hydrolysing) subunit A: Mlut_19260.
  Propanoate <=> Propanoyl-CoA. ATP + Propanoate + CoA <=> AMP + Diphosphate + Propanoyl-CoA (R00925, EC 6.2.1.1, 6.2.1.17). Catalysed by acetyl-CoA synthetase: Mlut_02430, Mlut_02890, Mlut_18230, Mlut_20370; propionyl-CoA synthetase: Mlut_14120.
  Propanoate <=> Propanoyl phosphate. ATP + Propanoate <=> ADP + Propanoyl phosphate (R01353, EC 2.7.2.1). Catalysed by acetate kinase: Mlut_01770.
  D-Tagatose 6-phosphate <=> D-Tagatose 1,6-bisphosphate. D-Tagatose 6-phosphate + ATP <=> D-Tagatose 1,6-bisphosphate + ADP (R03236, EC 2.7.1.11). Catalysed by ATP-dependent phosphofructokinase / diphosphate-dependent phosphofructokinase: Mlut_17370.
  myo-Inositol 4-phosphate <=> myo-Inositol. myo-Inositol 4-phosphate + H2O <=> myo-Inositol + Orthophosphate (R01186, EC 3.1.3.25). Catalysed by myo-inositol-1(or 4)-monophosphatase: Mlut_04390, Mlut_05950.
  Agmatine <=> N-Carbamoylputrescine. Agmatine + H2O <=> N-Carbamoylputrescine + Ammonia (R01416, EC 3.5.3.12). Catalysed by agmatine deiminase: Mlut_19440.
  Putrescine <=> 4-Aminobutyraldehyde. Putrescine + Oxygen + H2O <=> 4-Aminobutyraldehyde + Ammonia + Hydrogen peroxide (R01151, EC 1.4.3.10). Catalysed by putrescine oxidase: Mlut_10320.
  4-Aminobutyraldehyde <=> 4-Aminobutanoate. 4-Aminobutyraldehyde + NADP+ + H2O <=> 4-Aminobutanoate + NADPH + H+ (R01986, EC 1.2.1.3). Catalysed by aldehyde dehydrogenase (NAD+): Mlut_01050.
  4-Aminobutyraldehyde <=> 4-Aminobutanoate. 4-Aminobutyraldehyde + NAD+ + H2O <=> 4-Aminobutanoate + NADH + H+ (R02549, EC 1.2.1.3). Catalysed by aldehyde dehydrogenase (NAD+): Mlut_01050.
  3,4-Dihydroxymandelaldehyde <=> 3,4-Dihydroxyphenylethyleneglycol. 3,4-Dihydroxyphenylethyleneglycol + NAD+ <=> 3,4-Dihydroxymandelaldehyde + NADH + H+ (R04880, EC 1.1.1.1). Catalysed by alcohol dehydrogenase, propanol-preferring: Mlut_21430, Mlut_22590.
  L-Glutamate 5-semialdehyde <=> L-Glutamate. L-Glutamate 5-semialdehyde + NAD+ + H2O <=> L-Glutamate + NADH + H+ (R00245, EC 1.2.1.88). Catalysed by RHH-type transcriptional regulator, proline utilization regulon repressor / proline dehydrogenase / delta 1-pyrroline-5-carboxylate dehydrogenase: Mlut_19430.
  sn-Glycerol 3-phosphate <=> Glycerol. sn-Glycerol 3-phosphate + H2O <=> Glycerol + Orthophosphate (R00841, EC 3.1.3.21). Catalysed by glycerol-1-phosphatase: Mlut_14240.
  sn-Glycerol 3-phosphate <=> Glycerone phosphate. sn-Glycerol 3-phosphate + NAD+ <=> Glycerone phosphate + NADH + H+ (R00842, EC 1.1.1.94). Catalysed by glycerol-3-phosphate dehydrogenase (NAD(P)+): Mlut_08780.
  sn-Glycerol 3-phosphate <=> Glycerone phosphate. sn-Glycerol 3-phosphate + NADP+ <=> Glycerone phosphate + NADPH + H+ (R00844, EC 1.1.1.94). Catalysed by glycerol-3-phosphate dehydrogenase (NAD(P)+): Mlut_08780.
  sn-Glycerol 3-phosphate <=> Glycerol. ATP + Glycerol <=> ADP + sn-Glycerol 3-phosphate (R00847, EC 2.7.1.30). Catalysed by glycerol kinase: Mlut_23050.
  sn-Glycerol 3-phosphate <=> Glycerone phosphate. sn-Glycerol 3-phosphate + FAD <=> Glycerone phosphate + FADH2 (R00848, EC 1.1.5.3). Catalysed by glycerol-3-phosphate dehydrogenase: Mlut_23030.
  N-Acetyl-D-glucosamine 6-phosphate <=> D-Glucosamine 6-phosphate. N-Acetyl-D-glucosamine 6-phosphate + H2O <=> D-Glucosamine 6-phosphate + Acetate (R02059, EC 3.5.1.25). Catalysed by N-acetylglucosamine-6-phosphate deacetylase: Mlut_08520.
  CDP-diacylglycerol <=> Phosphatidylglycerophosphate. CDP-diacylglycerol + sn-Glycerol 3-phosphate <=> CMP + Phosphatidylglycerophosphate (R01801, EC 2.7.8.5). Catalysed by CDP-diacylglycerol---glycerol-3-phosphate 3-phosphatidyltransferase: Mlut_07180.
  CDP-diacylglycerol + Phosphatidylglycerol <=> Cardiolipin. Phosphatidylglycerol + CDP-diacylglycerol <=> Cardiolipin + CMP (R02030, EC 2.7.8.41). Catalysed by cardiolipin synthase (CMP-forming): Mlut_06680.
  Cardiolipin <=> Phosphatidylglycerol. 2 Phosphatidylglycerol <=> Cardiolipin + Glycerol (R07390, EC 2.7.8.-). Catalysed by cardiolipin synthase A/B: Mlut_21690.
  D-Glucose 6-phosphate <=> D-Fructose 6-phosphate (R00771, EC 5.3.1.9). Catalysed by glucose-6-phosphate isomerase: Mlut_11410.
  D-Glucose 6-phosphate <=> 1D-myo-Inositol 3-phosphate (R07324, EC 5.5.1.4). Catalysed by myo-inositol-1-phosphate synthase: Mlut_23300.
  D-Ornithine <=> D-Arginine. D-Arginine + H2O <=> D-Ornithine + Urea (R02458, EC 3.5.3.10). Catalysed by guanidinobutyrase / D-arginase: Mlut_04350.
  Cys-Gly <=> Glycine + L-Cysteine. Cys-Gly + H2O <=> L-Cysteine + Glycine (R00899, EC 3.4.11.1, 3.4.11.2). Catalysed by leucyl aminopeptidase: Mlut_13310; aminopeptidase N: Mlut_09800, Mlut_11670.
  R-S-Cysteinylglycine <=> S-Substituted L-cysteine. R-S-Cysteinylglycine + H2O <=> S-Substituted L-cysteine + Glycine (R04951, EC 3.4.11.1, 3.4.11.2). Catalysed by leucyl aminopeptidase: Mlut_13310; aminopeptidase N: Mlut_09800, Mlut_11670.
  Nitroalkane <=> Nitrite. Ethylnitronate + Oxygen + Reduced FMN <=> Acetaldehyde + Nitrite + FMN + H2O (R00025, EC 1.13.12.16). Catalysed by nitronate monooxygenase: Mlut_21880.
  L-Asparagine <=> L-Aspartate. L-Asparagine + H2O <=> L-Aspartate + Ammonia (R00485, EC 3.5.1.1). Catalysed by L-asparaginase: Mlut_22840.
  ITP <=> IMP. ITP + H2O <=> IMP + Diphosphate (R00720, EC 3.6.1.66). Catalysed by XTP/dITP diphosphohydrolase: Mlut_08380.
  ITP <=> IDP. ATP + IDP <=> ADP + ITP (R00722, EC 2.7.4.6). Catalysed by nucleoside-diphosphate kinase: Mlut_10080.
  Ethanol <=> Acetaldehyde. Ethanol + NAD+ <=> Acetaldehyde + NADH + H+ (R00754, EC 1.1.1.1). Catalysed by alcohol dehydrogenase, propanol-preferring: Mlut_21430, Mlut_22590.
  Dolichyl phosphate D-mannose <=> GDP-mannose + Dolichyl phosphate. GDP-mannose + Dolichyl phosphate <=> GDP + Dolichyl phosphate D-mannose (R01009, EC 2.4.1.83). Catalysed by dolichol-phosphate mannosyltransferase: Mlut_12000.
  O-Acetyl-L-homoserine <=> L-Homocysteine. O-Acetyl-L-homoserine + Hydrogen sulfide <=> L-Homocysteine + Acetate (R01287, EC 2.5.1.49). Catalysed by O-acetylhomoserine (thiol)-lyase: Mlut_02350, Mlut_06040, Mlut_20820.
  Deoxycytidine <=> dCMP. dCMP + H2O <=> Deoxycytidine + Orthophosphate (R01664, EC 3.1.3.5). Catalysed by 5'-nucleotidase: Mlut_03610.
  O-Acetyl-L-homoserine <=> L-Homoserine. Acetyl-CoA + L-Homoserine <=> CoA + O-Acetyl-L-homoserine (R01776, EC 2.3.1.31). Catalysed by homoserine O-acetyltransferase/O-succinyltransferase: Mlut_06050.
  O-Acetyl-L-homoserine <=> L-Homocysteine. O-Acetyl-L-homoserine + Thiosulfate + Thioredoxin + H+ <=> L-Homocysteine + Sulfite + Thioredoxin disulfide + Acetate (R02026). Catalysed by cystathionine gamma-synthase: Mlut_17590, Mlut_20810; O-acetylhomoserine (thiol)-lyase: Mlut_02350, Mlut_06040, Mlut_20820.
  Imidazole-4-acetaldehyde <=> Imidazole-4-acetate. Imidazole-4-acetaldehyde + NAD+ + H2O <=> Imidazole-4-acetate + NADH + H+ (R04065, EC 1.2.1.3). Catalysed by aldehyde dehydrogenase (NAD+): Mlut_01050.
  Nicotinamide-beta-riboside <=> Nicotinamide. Nicotinamide-beta-riboside + Orthophosphate <=> Nicotinamide + alpha-D-Ribose 1-phosphate (R02294, EC 2.4.2.1). Catalysed by purine-nucleoside phosphorylase: Mlut_05610.
  Nicotinamide-beta-riboside <=> Nicotinamide D-ribonucleotide. Nicotinamide D-ribonucleotide + H2O <=> Nicotinamide-beta-riboside + Orthophosphate (R02323, EC 3.1.3.5). Catalysed by 5'-nucleotidase: Mlut_03610.
  Nicotinamide D-ribonucleotide <=> NAD+. NAD+ + H2O <=> AMP + Nicotinamide D-ribonucleotide (R00103, EC 3.6.1.22). Catalysed by NAD+ diphosphatase: Mlut_15070.
  Nicotinamide D-ribonucleotide <=> NAD+. ATP + Nicotinamide D-ribonucleotide <=> Diphosphate + NAD+ (R00137, EC 2.7.7.18). Catalysed by nicotinate-nucleotide adenylyltransferase: Mlut_10170.
  Nicotinamide D-ribonucleotide <=> Nicotinate D-ribonucleotide. Nicotinamide D-ribonucleotide + H2O <=> Nicotinate D-ribonucleotide + Ammonia (R02322, EC 3.5.1.42). Catalysed by nicotinamide-nucleotide amidase: Mlut_07190.
  Deoxycytidine <=> Deoxyuridine. Deoxycytidine + H2O <=> Deoxyuridine + Ammonia (R02485, EC 3.5.4.5). Catalysed by cytidine deaminase: Mlut_04930.
  Deoxyuridine <=> dUMP. ATP + Deoxyuridine <=> ADP + dUMP (R02099, EC 2.7.1.21). Catalysed by thymidine kinase: Mlut_02120.
  Deoxyuridine <=> dUMP. dUMP + H2O <=> Deoxyuridine + Orthophosphate (R02102, EC 3.1.3.5). Catalysed by 5'-nucleotidase: Mlut_03610.
  Deoxyuridine <=> Uracil. Deoxyuridine + Orthophosphate <=> Uracil + 2-Deoxy-D-ribose 1-phosphate (R02484, EC 2.4.2.4, 2.4.2.1). Catalysed by thymidine phosphorylase: Mlut_04940; purine-nucleoside phosphorylase: Mlut_05610.
  beta-D-Fructose 6-phosphate <=> alpha-D-Glucose 6-phosphate. alpha-D-Glucose 6-phosphate <=> beta-D-Fructose 6-phosphate (R02740, EC 5.3.1.9). Catalysed by glucose-6-phosphate isomerase: Mlut_11410.
  2-Deoxy-D-ribose 5-phosphate <=> D-Glyceraldehyde 3-phosphate. 2-Deoxy-D-ribose 5-phosphate <=> D-Glyceraldehyde 3-phosphate + Acetaldehyde (R01066, EC 4.1.2.4). Catalysed by deoxyribose-phosphate aldolase: Mlut_05590.
  3-Oxoacyl-[acyl-carrier protein] <=> (3R)-3-Hydroxyacyl-[acyl-carrier protein]. (3R)-3-Hydroxyacyl-[acyl-carrier protein] + NADP+ <=> 3-Oxoacyl-[acyl-carrier protein] + NADPH + H+ (R02767, EC 1.1.1.100). Catalysed by 3-oxoacyl-[acyl-carrier protein] reductase: Mlut_11580, Mlut_11730.
  UDP-N-acetylmuramoyl-L-alanine <=> UDP-N-acetylmuramoyl-L-alanyl-D-glutamate. ATP + UDP-N-acetylmuramoyl-L-alanine + D-Glutamate <=> ADP + Orthophosphate + UDP-N-acetylmuramoyl-L-alanyl-D-glutamate (R02783, EC 6.3.2.9). Catalysed by UDP-N-acetylmuramoylalanine--D-glutamate ligase: Mlut_13620.
  UDP-N-acetylmuramoyl-L-alanyl-gamma-D-glutamyl-L-lysine <=> UDPMurNAc(oyl-L-Ala-D-gamma-Glu-L-Lys-D-Ala-D-Ala). ATP + UDP-N-acetylmuramoyl-L-alanyl-gamma-D-glutamyl-L-lysine + D-Alanyl-D-alanine <=> ADP + Orthophosphate + UDPMurNAc(oyl-L-Ala-D-gamma-Glu-L-Lys-D-Ala-D-Ala) (R04573, EC 6.3.2.10). Catalysed by UDP-N-acetylmuramoyl-tripeptide--D-alanyl-D-alanine ligase: Mlut_13640.
  UDPMurNAc(oyl-L-Ala-D-gamma-Glu-L-Lys-D-Ala-D-Ala) <=> MurAc(oyl-L-Ala-D-gamma-Glu-L-Lys-D-Ala-D-Ala)-diphospho-undecaprenol. UDPMurNAc(oyl-L-Ala-D-gamma-Glu-L-Lys-D-Ala-D-Ala) + di-trans,poly-cis-Undecaprenyl phosphate <=> UMP + MurAc(oyl-L-Ala-D-gamma-Glu-L-Lys-D-Ala-D-Ala)-diphospho-undecaprenol (R05629, EC 2.7.8.13). Catalysed by phospho-N-acetylmuramoyl-pentapeptide-transferase: Mlut_13630.
  MurAc(oyl-L-Ala-D-gamma-Glu-L-Lys-D-Ala-D-Ala)-diphospho-undecaprenol <=> Undecaprenyl-diphospho-N-acetylmuramoyl-(N-acetylglucosamine)-L-alanyl-gamma-D-glutamyl-L-lysyl-D-alanyl-D-alanine. MurAc(oyl-L-Ala-D-gamma-Glu-L-Lys-D-Ala-D-Ala)-diphospho-undecaprenol + UDP-N-acetyl-alpha-D-glucosamine <=> Undecaprenyl-diphospho-N-acetylmuramoyl-(N-acetylglucosamine)-L-alanyl-gamma-D-glutamyl-L-lysyl-D-alanyl-D-alanine + UDP (R05662, EC 2.4.1.227). Catalysed by UDP-N-acetylglucosamine--N-acetylmuramyl-(pentapeptide) pyrophosphoryl-undecaprenol N-acetylglucosamine transferase: Mlut_13600.
  XTP <=> Xanthosine 5'-phosphate. XTP + H2O <=> Xanthosine 5'-phosphate + Diphosphate (R02720, EC 3.6.1.66). Catalysed by XTP/dITP diphosphohydrolase: Mlut_08380.
  Pantetheine <=> Pantetheine 4'-phosphate. ATP + Pantetheine <=> ADP + Pantetheine 4'-phosphate (R02971, EC 2.7.1.33). Catalysed by type I pantothenate kinase: Mlut_16790.
  3-Mercaptolactate <=> Mercaptopyruvate. 3-Mercaptolactate + NAD+ <=> Mercaptopyruvate + NADH + H+ (R03104, EC 1.1.1.27). Catalysed by L-lactate dehydrogenase: Mlut_21510.
  UDP-N-acetylmuramoyl-L-alanine <=> UDP-N-acetylmuramate. ATP + UDP-N-acetylmuramate + L-Alanine <=> ADP + Orthophosphate + UDP-N-acetylmuramoyl-L-alanine (R03193, EC 6.3.2.8). Catalysed by UDP-N-acetylmuramate--alanine ligase: Mlut_13590.
  O-Acetyl-L-homoserine <=> L-Cystathionine. O-Acetyl-L-homoserine + L-Cysteine <=> L-Cystathionine + Acetate (R03217, EC 2.5.1.48). Catalysed by cystathionine gamma-synthase: Mlut_17590, Mlut_20810.
  4-Trimethylammoniobutanal <=> 4-Trimethylammoniobutanoate. 4-Trimethylammoniobutanal + NAD+ + H2O <=> 4-Trimethylammoniobutanoate + NADH + H+ (R03283, EC 1.2.1.3). Catalysed by aldehyde dehydrogenase (NAD+): Mlut_01050.
  Carbamate <=> Carbamoyl phosphate. ATP + Carbamate <=> ADP + Carbamoyl phosphate (R01395, EC 6.3.5.5). Catalysed by carbamoyl-phosphate synthase large subunit: Mlut_12580; carbamoyl-phosphate synthase small subunit: Mlut_12590.
  D-Allose 6-phosphate <=> D-Allulose 6-phosphate (R09030, EC 5.3.1.6). Catalysed by ribose 5-phosphate isomerase B: Mlut_09810.
  Glutaminyl-tRNA <=> L-Glutamyl-tRNA(Gln). Glutaminyl-tRNA + L-Glutamate + Orthophosphate + ADP <=> L-Glutamyl-tRNA(Gln) + L-Glutamine + ATP + H2O (R03905, EC 6.3.5.7). Catalysed by aspartyl-tRNA(Asn)/glutamyl-tRNA(Gln) amidotransferase subunit A: Mlut_05990; aspartyl-tRNA(Asn)/glutamyl-tRNA(Gln) amidotransferase subunit B: Mlut_06000; aspartyl-tRNA(Asn)/glutamyl-tRNA(Gln) amidotransferase subunit C: Mlut_05980.
  3-Hydroxyisovaleryl-CoA <=> 3-Methylcrotonyl-CoA. 3-Hydroxyisovaleryl-CoA <=> 3-Methylcrotonyl-CoA + H2O (R04137, EC 4.2.1.17). Catalysed by enoyl-CoA hydratase: Mlut_02840.
  (2S,3S)-3-Hydroxy-2-methylbutanoyl-CoA <=> 2-Methylbut-2-enoyl-CoA. (2S,3S)-3-Hydroxy-2-methylbutanoyl-CoA <=> 2-Methylbut-2-enoyl-CoA + H2O (R04204, EC 4.2.1.17). Catalysed by enoyl-CoA hydratase: Mlut_02840.
  2-Methylbut-2-enoyl-CoA <=> (S)-2-Methylbutanoyl-CoA. (S)-2-Methylbutanoyl-CoA + Acceptor <=> 2-Methylbut-2-enoyl-CoA + Reduced acceptor (R03172, EC 1.3.8.5). Catalysed by short-chain 2-methylacyl-CoA dehydrogenase: Mlut_06870.
  Phenylpropanoate <=> cis-3-(Carboxy-ethyl)-3,5-cyclo-hexadiene-1,2-diol. Phenylpropanoate + Oxygen + NADH + H+ <=> cis-3-(Carboxy-ethyl)-3,5-cyclo-hexadiene-1,2-diol + NAD+ (R06782, EC 1.14.12.19). Catalysed by 3-phenylpropionate/trans-cinnamate dioxygenase ferredoxin reductase component: Mlut_20060, Mlut_22330; 3-phenylpropionate/trans-cinnamate dioxygenase ferredoxin component: Mlut_20070.
  5-Hydroxyindoleacetaldehyde <=> 5-Hydroxyindoleacetate. 5-Hydroxyindoleacetaldehyde + NAD+ + H2O <=> 5-Hydroxyindoleacetate + H+ + NADH (R04903, EC 1.2.1.3). Catalysed by aldehyde dehydrogenase (NAD+): Mlut_01050.
  Se-Methyl-L-selenocysteine <=> Methaneselenol. Se-Methyl-L-selenocysteine + H2O <=> Pyruvate + Ammonia + Methaneselenol (R09366, EC 4.4.1.1). Catalysed by cystathionine gamma-lyase: Mlut_22690.
  L-Selenocysteine <=> L-Selenocystathionine. O-Phosphorylhomoserine + L-Selenocysteine <=> L-Selenocystathionine + Orthophosphate (R04944, EC 2.5.1.48). Catalysed by cystathionine gamma-synthase: Mlut_17590, Mlut_20810.
  Selenohomocysteine <=> L-Selenomethionine. Selenohomocysteine + 5-Methyltetrahydropteroyltri-L-glutamate <=> L-Selenomethionine + Tetrahydropteroyltri-L-glutamate (R09365, EC 2.1.1.14). Catalysed by 5-methyltetrahydropteroyltriglutamate--homocysteine methyltransferase: Mlut_20790.
  L-Selenomethionine <=> Methaneselenol. L-Selenomethionine + H2O <=> Methaneselenol + Ammonia + 2-Oxobutanoate (R04770, EC 4.4.1.1). Catalysed by cystathionine gamma-lyase: Mlut_22690.
  L-Selenomethionine <=> Selenomethionyl-tRNA(Met). ATP + L-Selenomethionine + tRNA(Met) <=> AMP + Diphosphate + Selenomethionyl-tRNA(Met) (R04773, EC 6.1.1.10). Catalysed by methionyl-tRNA synthetase: Mlut_08580.
  L-Selenocysteine <=> L-Selenocystathionine. O-Succinyl-L-homoserine + L-Selenocysteine <=> L-Selenocystathionine + Succinate (R04946, EC 2.5.1.48). Catalysed by cystathionine gamma-synthase: Mlut_17590, Mlut_20810.
  trans-3-Chloroacrylic acid <=> trans-3-Chloroallyl aldehyde. trans-3-Chloroallyl aldehyde + H2O <=> trans-3-Chloroacrylic acid + 2 H+ (R05237, EC 1.2.1.3). Catalysed by aldehyde dehydrogenase (NAD+): Mlut_01050.
  trans-3-Chloroallyl aldehyde <=> trans-3-Chloro-2-propene-1-ol. trans-3-Chloro-2-propene-1-ol + NAD+ <=> trans-3-Chloroallyl aldehyde + NADH + H+ (R05233, EC 1.1.1.1). Catalysed by alcohol dehydrogenase, propanol-preferring: Mlut_21430, Mlut_22590.
  cis-3-Chloroacrylic acid <=> cis-3-Chloroallyl aldehyde. cis-3-Chloroallyl aldehyde + H2O <=> cis-3-Chloroacrylic acid + 2 H+ (R05238, EC 1.2.1.3). Catalysed by aldehyde dehydrogenase (NAD+): Mlut_01050.
  cis-3-Chloroallyl aldehyde <=> cis-3-Chloro-2-propene-1-ol. cis-3-Chloro-2-propene-1-ol + NAD+ <=> cis-3-Chloroallyl aldehyde + NADH + H+ (R05234, EC 1.1.1.1). Catalysed by alcohol dehydrogenase, propanol-preferring: Mlut_21430, Mlut_22590.
  Chloroacetic acid <=> Chloroacetaldehyde. Chloroacetaldehyde + NAD+ + H2O <=> Chloroacetic acid + NADH + H+ (R05286, EC 1.2.1.3). Catalysed by aldehyde dehydrogenase (NAD+): Mlut_01050.
  cis-2-Chloro-4-carboxymethylenebut-2-en-1,4-olide <=> 2-Chloromaleylacetate. cis-2-Chloro-4-carboxymethylenebut-2-en-1,4-olide + H2O <=> 2-Chloromaleylacetate (R05511, EC 3.1.1.45). Catalysed by carboxymethylenebutenolidase: Mlut_00900.
  L-Allothreonine <=> Glycine. L-Allothreonine <=> Glycine + Acetaldehyde (R06171, EC 4.1.2.48). Catalysed by threonine aldolase: Mlut_01000.
  (R)-Lipoate <=> Lipoyl-AMP. ATP + (R)-Lipoate <=> Diphosphate + Lipoyl-AMP (R07770, EC 6.3.1.20). Catalysed by lipoate---protein ligase: Mlut_11650.
  4-Fluoromuconolactone <=> 2-Maleylacetate. 4-Fluoromuconolactone + H2O <=> 2-Maleylacetate + Hydrofluoric acid (R08121, EC 3.1.1.45). Catalysed by carboxymethylenebutenolidase: Mlut_00900.
  (S)-2-Aminobutanoate <=> 2-Oxobutanoate. (S)-2-Aminobutanoate + 2-Oxoglutarate <=> 2-Oxobutanoate + L-Glutamate (R10991, EC 2.6.1.42). Catalysed by branched-chain amino acid aminotransferase: Mlut_08600.
  (R)-Lipoate <=> Enzyme N6-(lipoyl)lysine. ATP + (R)-Lipoate + [Lipoyl-carrier protein]-L-lysine <=> Protein N6-(lipoyl)lysine + AMP + Diphosphate (R11143, EC 6.3.1.20). Catalysed by lipoate---protein ligase: Mlut_11650.
  (R)-Lipoate <=> Lipoylprotein. ATP + (R)-Lipoate + Glycine cleavage system H <=> Lipoylprotein + AMP + Diphosphate (R12433, EC 6.3.1.20). Catalysed by lipoate---protein ligase: Mlut_11650.
  Dihydrolipoate <=> Dihydrolipoyl-AMP. ATP + Dihydrolipoate <=> Dihydrolipoyl-AMP + Diphosphate (R12434). Catalysed by lipoate---protein ligase: Mlut_11650.
  Acyl-[acyl-carrier protein] + Malonyl-[acyl-carrier protein] <=> 3-Oxoacyl-[acyl-carrier protein] + CO2 + Acyl-carrier protein (R02768, EC 2.3.1.179). Catalysed by 3-oxoacyl-[acyl-carrier-protein] synthase II: Mlut_09290.

## Other genes on the map
  Mlut_08120: ATP synthase subunit 6/subunit A [K02108]
  Mlut_08140: ATP synthase, F0 subunit b [K02109]
  Mlut_08130: ATP synthase subunit C [K02110]
  Mlut_08160: proton translocating ATP synthase, F1 alpha subunit [K02111; EC 7.1.2.2, 7.2.2.1]
  Mlut_08180: ATP synthase, F1 beta subunit [K02112; EC 7.1.2.2, 7.2.2.1]
  Mlut_08150: ATP synthase, F1 delta subunit [K02113]
  Mlut_08190: F0F1-type ATP synthase, epsilon subunit [K02114]
  Mlut_08170: ATP synthase, F1 gamma subunit [K02115]
  Mlut_12210: cytochrome c oxidase, subunit I [K02274; EC 7.1.1.9]
  Mlut_12220: cytochrome c oxidase, subunit II [K02275; EC 7.1.1.9]
  Mlut_12120: heme/copper-type cytochrome/quinol oxidase, subunit 3 [K02276; EC 7.1.1.9]
  Mlut_13660: cell division protein FtsI/penicillin-binding protein 2 [K03587; EC 3.4.16.4]
  Mlut_05010: NADH dehydrogenase, FAD-containing subunit [K03885; EC 1.6.5.9]
  Mlut_12130: cytochrome c, mono- and diheme variants family [K03889; EC 7.1.1.8]
  Mlut_12140: Rieske Fe-S protein [K03890; EC 7.1.1.8]
  Mlut_12150: cytochrome b subunit of the bc complex [K03891; EC 7.1.1.8]
  Mlut_00770: cell division protein FtsI/penicillin-binding protein 2 [K05364]
  Mlut_01190: D-alanyl-D-alanine carboxypeptidase, serine-type, PBP4 family [K07259; EC 3.4.16.4, 3.4.21.-]
  Mlut_16800: D-alanyl-D-alanine carboxypeptidase [K07260; EC 3.4.17.14]
  Mlut_22420: fatty acid desaturase [K22769; EC 1.14.19.-]
  Mlut_22410: flavodoxin reductase family protein [K22770]
  Mlut_12200: hypothetical protein [K27109; EC 7.1.1.9]

The pathway described above: Metabolic pathways - Micrococcus luteus
KEGG pathway mlu01100

## Modules complete in this genome
  Lysine biosynthesis, DAP dehydrogenase pathway, aspartate => lysine (M00526)
  Valine/isoleucine biosynthesis, pyruvate => valine / 2-oxobutanoate => isoleucine (M00019)
  Serine biosynthesis, glycerate-3P => serine (M00020)
  Cysteine biosynthesis, serine => cysteine (M00021)
  Tetrahydrofolate biosynthesis, GTP => THF (M00126)
  C10-C20 isoprenoid biosynthesis, bacteria (M00364)
  C10-C20 isoprenoid biosynthesis, archaea (M00365)
  Histidine biosynthesis, PRPP => histidine (M00026)
  Ornithine biosynthesis, glutamate => ornithine (M00028)
  Methionine degradation (M00035)
  De novo purine biosynthesis, PRPP + glutamine => IMP (M00048)
  Adenine ribonucleotide biosynthesis, IMP => ADP,ATP (M00049)
  Guanine ribonucleotide biosynthesis, IMP => GDP,GTP (M00050)
  Pyrimidine ribonucleotide biosynthesis, UMP => UDP/UTP,CDP/CTP (M00052)
  Deoxyribonucleotide biosynthesis, ADP/GDP/CDP/UDP => dATP/dGTP/dCTP/dUTP (M00053)
  beta-Oxidation, acyl-CoA synthesis (M00086)
  Cysteine biosynthesis, homocysteine + serine => cysteine (M00338)
  Histidine degradation, histidine => N-formiminoglutamate => glutamate (M00045)
  Succinate dehydrogenase, prokaryotes (M00149)
  Citrate cycle, first carbon oxidation, oxaloacetate => 2-oxoglutarate (M00010)
  Citrate cycle, second carbon oxidation, 2-oxoglutarate => oxaloacetate (M00011)
  Glyoxylate cycle (M00012)
  Glycolysis, core module involving three-carbon compounds (M00002)
  Gluconeogenesis, oxaloacetate => fructose-6P (M00003)
  PRPP biosynthesis, ribose-5P => PRPP (M00005)
  Glycolysis (Embden-Meyerhof pathway), glucose => pyruvate (M00001)
  Pentose phosphate pathway, non-oxidative phase, fructose-6P => ribose-5P (M00007)
  Citrate cycle (TCA cycle, Krebs cycle) (M00009)
  Proline biosynthesis, glutamate => proline (M00015)
  Lysine biosynthesis, succinyl-DAP pathway, aspartate => lysine (M00016)
  Threonine biosynthesis, aspartate => homoserine => threonine (M00018)
  Coenzyme A biosynthesis, pantothenate => CoA (M00120)
  C5 isoprenoid biosynthesis, non-mevalonate pathway (M00096)
  Cytochrome bc1 complex respiratory unit (M00151)
  Cytochrome c oxidase, prokaryotes (M00155)
  UDP-Glc biosynthesis, Glc => UDP-Glc (M00549)
  Glycine cleavage system (M00621)
  Isoleucine biosynthesis, threonine => 2-oxobutanoate => isoleucine (M00570)
  F-type ATPase, prokaryotes and chloroplasts (M00157)
  Phosphate acetyltransferase-acetate kinase pathway, acetyl-CoA => acetate (M00579)
  Leucine biosynthesis, 2-oxoisovalerate => 2-oxoisocaproate (M00432)
  Pyruvate oxidation, pyruvate => acetyl-CoA (M00307)
  Arginine biosynthesis, ornithine => arginine (M00844)
  Siroheme biosynthesis, glutamyl-tRNA => siroheme (M00846)
  Lipoic acid biosynthesis, plants and bacteria, octanoyl-ACP => dihydrolipoyl-E2/H (M00881)
  Pyrimidine deoxyribonucleotide biosynthesis, UDP => dTTP (M00938)
  Proline degradation, proline => glutamate (M00970)
  UDP-GlcNAc biosynthesis, prokaryotes, Fru-6P => UDP-GlcNAc (M00909)
  Pyridoxal phosphate biosynthesis, R5P + glyceraldehyde-3P + glutamine => pyridoxal-P (M00916)
  UDP-MurNAc biosynthesis, Fru-6P => UDP-MurNAc (M00995)
  UDP-ManNAcA biosynthesis, UDP-GlcNAc => UDP-ManNAcA (M01014)
  Methylcitrate cycle (M00982)
  GDP-Man biosynthesis, Fru-6P => GDP-Man (M01000)

## Related pathways
  Glycolysis / Gluconeogenesis; Citrate cycle (TCA cycle); Pentose phosphate pathway; Pentose and glucuronate interconversions; Fructose and mannose metabolism; Galactose metabolism; Ascorbate and aldarate metabolism; Fatty acid biosynthesis; Fatty acid degradation; Mycolic acid biosynthesis; Ubiquinone and other terpenoid-quinone biosynthesis; Oxidative phosphorylation; Arginine biosynthesis; Purine metabolism; Pyrimidine metabolism; Alanine, aspartate and glutamate metabolism; Glycine, serine and threonine metabolism; Monobactam biosynthesis; Cysteine and methionine metabolism; Valine, leucine and isoleucine degradation; Valine, leucine and isoleucine biosynthesis; Lysine biosynthesis; Lysine degradation; Arginine and proline metabolism; Carbapenem biosynthesis; Histidine metabolism; Tyrosine metabolism; Phenylalanine metabolism; Chlorocyclohexane and chlorobenzene degradation; Benzoate degradation; Fluorobenzoate degradation; Tryptophan metabolism; Phenylalanine, tyrosine and tryptophan biosynthesis; Novobiocin biosynthesis; beta-Alanine metabolism; Taurine and hypotaurine metabolism; Selenocompound metabolism; Cyanoamino acid metabolism; D-Amino acid metabolism; Glutathione metabolism; Starch and sucrose metabolism; Other types of O-glycan biosynthesis; Mannose type O-glycan biosynthesis; Amino sugar and nucleotide sugar metabolism; Streptomycin biosynthesis; Biosynthesis of various nucleotide sugars; O-Antigen repeat unit biosynthesis; Exopolysaccharide biosynthesis; Peptidoglycan biosynthesis; Teichoic acid biosynthesis; Glycerolipid metabolism; Inositol phosphate metabolism; Glycerophospholipid metabolism; alpha-Linolenic acid metabolism; Pyruvate metabolism; Toluene degradation; Chloroalkane and chloroalkene degradation; Naphthalene degradation; Aminobenzoate degradation; Glyoxylate and dicarboxylate metabolism; Propanoate metabolism; Styrene degradation; Butanoate metabolism; C5-Branched dibasic acid metabolism; One carbon pool by folate; Methane metabolism; Carbon fixation by Calvin cycle; Other carbon fixation pathways; Thiamine metabolism; Riboflavin metabolism; Vitamin B6 metabolism; Nicotinate and nicotinamide metabolism; Pantothenate and CoA biosynthesis; Biotin metabolism; Lipoic acid metabolism; Folate biosynthesis; Porphyrin metabolism; Terpenoid backbone biosynthesis; Carotenoid biosynthesis; Pinene, camphor and geraniol degradation; Nitrogen metabolism; Sulfur metabolism; Steroid degradation; Biosynthesis of unsaturated fatty acids
